Aflatoxin biosynthesis in Acidithiobacillus ferrooxidans (strain ATCC 53993)
Subsystem of Path2Models BMID000000140421, a genome-scale metabolic model of Acidithiobacillus ferrooxidans (strain ATCC 53993). It holds 1 reaction and 4 genes.
The model assigns no subsystems; reactions are grouped by the KEGG pathway of their KEGG reaction, so a group may be only a fragment of its pathway. Arrows are two-way because the pipeline did not curate directions.

reaction | equation | compartment | EC | gene rule | PMID
MNXR358_i: Acetyl-CoA:carbon-dioxide ligase (ADP-forming) | H(+) + malonyl-CoA(5-) + ADP + phosphate <-> acetyl-CoA(4-) + ATP + bicarbonate | intracellular | 6.4.1.2 | Lferr_0374 or Lferr_0375 or Lferr_1178 or Lferr_1725 | -